iCre1355_hetero (FarukEfe/McMasterU-iGEM-2025-Modelling): Valine, leucine and isoleucine biosynthesis
Organism: Chlamydomonas reinhardtii
29 reactions and 21 genes.

reaction | equation | compartment | EC | gene rule | PMID
ketol-acid reductoisomerase,  3-Hydroxy-3-methyl-2-oxobutanoic acid forming | (S)-2-Acetolactate <-> 3-Hydroxy-3-methyl-2-oxobutanoic acid | chloroplast | 1.1.1.86, 5.4.99.3 | Cre10.g434750.t1.2 | -
ketol-acid reductoisomerase, (R)-2,3-Dihydroxy-3-methylbutanoate forming | 3-Hydroxy-3-methyl-2-oxobutanoic acid + Nicotinamide adenine dinucleotide phosphate - reduced + H+ -> (R)-2,3-Dihydroxy-3-methylbutanoate + Nicotinamide adenine dinucleotide phosphate | chloroplast | 1.1.1.86 | Cre10.g434750.t1.2 | -
dihydroxy-acid dehydratase, 3-Methyl-2-oxobutanoate, chloroplast | (R)-2,3-Dihydroxy-3-methylbutanoate -> 3-Methyl-2-oxobutanoate + H2O | chloroplast | 4.2.1.9 | Cre03.g206600.t1.2 | -
dihydroxy-acid dehydratase | (R)-2,3-Dihydroxy-3-methylpentanoate -> (S)-3-Methyl-2-oxopentanoate + H2O | cytosol | - | Cre03.g206600.t1.2 | -
branched-chain-amino-acid transaminase | (S)-3-Methyl-2-oxopentanoate + L-Glutamate <-> L-Isoleucine + 2-Oxoglutarate | cytosol | - | Cre10.g458050.t1.2 | -
branched-chain-amino-acid transaminase, glutamate forming | L-Leucine + 2-Oxoglutarate <-> 4-Methyl-2-oxopentanoate + L-Glutamate | cytosol | - | Cre10.g458050.t1.2 | -
branched-chain-amino-acid transaminase, valine forming | L-Valine + 2-Oxoglutarate -> 3-Methyl-2-oxobutanoate + L-Glutamate | cytosol | - | Cre10.g458050.t1.2 | -
2-isopropylmalate synthase | Acetyl-CoA + 3-Methyl-2-oxobutanoate + H2O -> 3-Carboxy-3-hydroxy-4-methylpentanoate + Coenzyme A + H+ | cytosol | - | Cre06.g258733.t1.1 or Cre06.g258733.t2.1 | -
3-isopropylmalate dehydratase | 3-Carboxy-3-hydroxy-4-methylpentanoate <-> 2-Isopropylmaleate + H2O | cytosol | - | Cre01.g004500.t1.2 and Cre06.g252650.t1.2 | -
3-isopropylmalate dehydratase, 3-Carboxy-2-hydroxy-4-methylpentanoate forming | 2-Isopropylmaleate + H2O <-> 3-Carboxy-2-hydroxy-4-methylpentanoate | cytosol | - | Cre01.g004500.t1.2 and Cre06.g252650.t1.2 | -
3-isopropylmalate dehydrogenase | 3-Carboxy-2-hydroxy-4-methylpentanoate + Nicotinamide adenine dinucleotide -> 3-Carboxy-4-methyl-2-oxopentanoate + Nicotinamide adenine dinucleotide - reduced + H+ | cytosol | - | Cre07.g325400.t1.2 | -
4-Methyl-2-oxopentanoate conversion | 3-Carboxy-4-methyl-2-oxopentanoate + H+ -> 4-Methyl-2-oxopentanoate + CO2 | cytosol | - | - | -
isoleucine---tRNA ligase | ATP + L-Isoleucine + tRNA(Ile) -> AMP + Diphosphate + L-Isoleucyl-tRNA(Ile) + H+ | cytosol | - | Cre16.g651750.t1.2 or Cre16.g651650.t1.1 | -
isoleucine-tRNA aminoacylhydrolase | L-Isoleucyl-tRNA(Ile) + H2O -> L-Isoleucine + tRNA(Ile) | cytosol | - | Cre17.g747297.t1.1 or Cre02.g076600.t1.2 | -
dihydroxy-acid dehydratase, 3-Methyl-2-oxobutanoate | (R)-2,3-Dihydroxy-3-methylbutanoate -> 3-Methyl-2-oxobutanoate + H2O | cytosol | - | Cre03.g206600.t1.2 | -
threonine ammonia-lyase | L-Threonine -> 2-Oxobutanoate + Ammonium | chloroplast | 4.3.1.19 | Cre02.g073200.t1.2 | -
acetolactate synthase, 2-Aceto-2-hydroxybutanoate forming | 2-Oxobutanoate + 2-(alpha-Hydroxyethyl)thiamine diphosphate -> (S)-2-Aceto-2-hydroxybutanoate + Thiamine diphosphate | chloroplast | 2.2.1.6 | Cre01.g055453.t1.1 and Cre09.g386758.t1.1 | -
ketol-acid reductoisomerase | (S)-2-Aceto-2-hydroxybutanoate <-> (R)-3-Hydroxy-3-methyl-2-oxopentanoate | chloroplast | 1.1.1.86, 5.4.99.3 | Cre10.g434750.t1.2 | -
ketol-acid reductoisomerase, (R)-2,3-Dihydroxy-3-methylpentanoate forming | (R)-3-Hydroxy-3-methyl-2-oxopentanoate + Nicotinamide adenine dinucleotide phosphate - reduced + H+ -> (R)-2,3-Dihydroxy-3-methylpentanoate + Nicotinamide adenine dinucleotide phosphate | chloroplast | 1.1.1.86 | Cre10.g434750.t1.2 | -
dihydroxy-acid dehydratase, chloroplast | (R)-2,3-Dihydroxy-3-methylpentanoate -> (S)-3-Methyl-2-oxopentanoate + H2O | chloroplast | 4.2.1.9 | Cre03.g206600.t1.2 | -
branched-chain-amino-acid transaminase, chloroplast | (S)-3-Methyl-2-oxopentanoate + L-Glutamate <-> L-Isoleucine + 2-Oxoglutarate | chloroplast | 2.6.1.42 | Cre10.g458050.t1.2 or Cre02.g081400.t1.2 | -
branched-chain-amino-acid transaminase, glutamate forming, chloroplast | L-Leucine + 2-Oxoglutarate <-> 4-Methyl-2-oxopentanoate + L-Glutamate | chloroplast | 2.6.1.42, 2.6.1.6, 2.6.1.67 | Cre10.g458050.t1.2 or Cre02.g081400.t1.2 | -
branched-chain-amino-acid transaminase, valine forming, chloroplast | L-Valine + 2-Oxoglutarate -> 3-Methyl-2-oxobutanoate + L-Glutamate | chloroplast | 2.6.1.42, 2.6.1.6 | Cre10.g458050.t1.2 or Cre02.g081400.t1.2 | -
valine---tRNA ligase, chloroplast | ATP + L-Valine + tRNA(Val) -> AMP + Diphosphate + L-Valyl-tRNA(Val) + H+ | chloroplast | 6.1.1.9 | Cre12.g537100.t1.2 or Cre07.g350500.t1.2 | -
isoleucine---tRNA ligase | ATP + L-Isoleucine + tRNA(Ile) -> AMP + Diphosphate + L-Isoleucyl-tRNA(Ile) + H+ | mitochondria | - | Cre16.g689871.t1.1 | -
leucine---tRNA ligase | ATP + L-Leucine + tRNA(Leu) -> AMP + Diphosphate + L-Leucyl-tRNA(Leu) + H+ | cytosol | - | Cre13.g578451.t1.1 or Cre06.g293582.t1.1 | -
leucine-tRNA aminoacylhydrolase | L-Leucyl-tRNA(Leu) + H2O -> L-Leucine + tRNA(Leu) | cytosol | - | Cre17.g747297.t1.1 or Cre02.g076600.t1.2 | -
valine---tRNA ligase | ATP + L-Valine + tRNA(Val) -> AMP + Diphosphate + L-Valyl-tRNA(Val) + H+ | cytosol | - | Cre12.g537100.t1.2 or Cre07.g350500.t1.2 | -
Valine-tRNA aminoacylhydrolase | L-Valyl-tRNA(Val) + H2O -> L-Valine + tRNA(Val) | cytosol | - | Cre17.g747297.t1.1 or Cre02.g076600.t1.2 | -

Genes: Cre01.g004500.t1.2, Cre06.g252650.t1.2, Cre10.g434750.t1.2, Cre01.g055453.t1.1, Cre09.g386758.t1.1, Cre03.g206600.t1.2, Cre16.g651750.t1.2, Cre16.g651650.t1.1, Cre07.g325400.t1.2, Cre06.g258733.t1.1, Cre06.g258733.t2.1, Cre13.g578451.t1.1, Cre06.g293582.t1.1, Cre02.g073200.t1.2, Cre12.g537100.t1.2, Cre07.g350500.t1.2, Cre16.g689871.t1.1, Cre17.g747297.t1.1, Cre02.g076600.t1.2, Cre10.g458050.t1.2, Cre02.g081400.t1.2